N-glycan degradation in Escherichia coli O104 H4 str 11 04080
Subsystem of AGORA2 Escherichia coli O104 H4 str 11 04080, a genome-scale metabolic model of Escherichia coli O104 H4 str 11 04080, version 2.01. It holds 7 reactions and 7 genes.

reaction | equation | compartment | EC | gene rule | PMID
CMP-N-acetylneuraminate:alpha-N-acetylneuraminyl-2,3-beta-D-galactoside alpha-2,8-N-acetylneuraminyltransferase | CMP-N-acetyl-beta-neuraminate(2-) + alpha-N-acetylneuraminosyl-(2->3)-beta-D-galactosyl-(1->4)-beta-D-glucosylceramide(1-) <-> CMP + GD3 + H+ | cytosol | - | BAE59_RS15120 or WP_000347235.1 | -
CMP-N-acetylneuraminate:alpha-N-acetylneuraminyl-2,3-beta-D-galactoside alpha-2,8-N-acetylneuraminyltransferase | alpha-N-Acetylneuraminyl-2,3-beta-D-galactosyl-R + CMP-N-acetyl-beta-neuraminate(2-) <-> alpha-N-Acetylneuraminyl-2,8-alpha-N-acetylneuraminyl-2,3-beta-D- galactosyl-R + CMP + H+ | cytosol | - | BAE59_RS15120 or WP_000347235.1 | -
Acylneuraminyl hydrolase | N-acetylneuraminate + GT1b <-> GQ1 + H2O | cytosol | - | WP_000871517.1 | -
Acylneuraminyl hydrolase | N-acetylneuraminate + D-galactosyl-N-acylsphingosine + H+ <-> N-Acetylneuraminyl-Galactosylceramide + H2O | cytosol | - | WP_000871517.1 | -
beta-L-galactose-1-phosphate phosphohydrolase | D-galactopyranose 1-phosphate + H2O <-> L-Galactose + phosphate | cytosol | - | WP_001299673.1 | -
D-Galactosyl-N-acetyl-D-galactosaminyl-(N-acetylneuraminyl)-D- galactosyl-D-glucosylceramide galactohydrolase | ganglioside GM1 + H2O <-> N-Acetyl-D-galactosaminyl-1,4-beta-N-acetylneuraminyl-2,3-alpha-D- galactosyl-1,4-beta-D-glucosylceramide + D-Galactose | cytosol | - | BAE59_RS14755 | -
UDP-alpha-D-galactose:D-galactosyl-(1->4)-beta-D-glucosyl-R 3-beta-galactosyltransferase | D-Galactosyl-1,4-beta-D-glucosyl-R + UDP-D-galactose(2-) <-> D-Galactosyl-1,3-beta-D-galactosyl-1,4-beta-D-glucosyl-R + H+ + UDP | cytosol | - | BAE59_RS13810 or WP_000139667.1 | -